iCTH665 (maranasgroup/iCTH669): Alternate Carbon Metabolism
Organism: an organism or community that the file does not name
30 reactions and 28 genes.
The model file names no subsystems; reactions are grouped by the subsystem or pathway that their identifiers have in BiGG, VMH, KEGG or MetaCyc, so a group may be only a fragment of its pathway.

1. Cellobiose hydrolase, EC 3.2.1.21
   CELB_c + H2O_c -> 2 D Glucose c  (cytosol)
   Genes: GenBank_glycoside_hydrolase_family_3_domain_protein_Clo1313_1002 or GenBank_glycoside_hydrolase_family_2_sugar_binding_protein_Clo1313_2861 or GenBank_Beta__glucosidase_Clo1313_0820
   Rhea 30679, 30680, 30681, 30682; KEGG R00026; MetaNetX MNXR14507 Closed in the default model.

2. Glycine transaminase, EC 2.6.1.4, 2.6.1.44
   2 Oxoglutarate c + Glycine_c <-> L Glutamate c + Glyoxalate_c  (cytosol)
   Genes: GenBank_Alanine____glyoxylate_transaminase_Clo1313_1964
   KEGG R00372

3. Phosphopentomutase, EC 5.4.2.2, 5.4.2.7
   Ribose 1 phosphate c <-> ribose 5 phosphate c  (cytosol)
   Genes: GenBank_phosphoglucomutase/phosphomannomutase_alpha/beta/alpha_domain_I_Clo1313_0993 or GenBank_phosphopentomutase_Clo1313_1546
   KEGG R01057; MetaNetX MNXR55844

4. Hydroxypyruvate reductase (NADH), EC 1.1.1.26, 1.1.1.29, 1.1.1.81
   Glycerate_c + NAD_c <-> H plus c + Hydroxypyruvate_c + NADH_c  (cytosol)
   Genes: GenBank_D__isomer_specific_2__hydroxyacid_dehydrogenase_NAD__binding_protein_Clo1313_1953
   KEGG R01388

5. Glycerol-3-phosphate dehydrogenase (NADP), EC 1.1.1.94
   Glycerone phosphate c + H plus c + NADPH_c -> Glycerol 3 phosphate c + NADP_c  (cytosol)
   Genes: GenBank_NAD__dependent_glycerol__3__phosphate_dehydrogenase_domain_protein_Clo1313_1192
   Rhea 11096, 11097, 11098, 11099; KEGG R00844; MetaNetX MNXR2439

6. Propane-1,2-diol:NADP+ 1-oxidoreductase, EC 1.1.1.55
   R 1 2 Propanediol c + NADP_c <-> H plus c + L Lactaldehyde c + NADPH_c  (cytosol)
   KEGG R02259

7. Xylulokinase, EC 2.7.1.17
   ATP_c + D Lyxulose c <-> ADP_c + H plus c + D Xylulose5 phosphate c  (cytosol)
   KEGG R01639

8. Propionate kinase reverse direction, EC 6.2.1.1, 6.2.1.17
   ADP_c + Propionyl phosphate c <-> Propionate_c + ATP_c  (cytosol)
   Genes: GenBank_AMP__dependent_synthetase_and_ligase_Clo1313_1686
   KEGG R01354; MetaNetX MNXR5887

9. Glycerol kinase, EC 2.7.1.30
   ATP_c + Glycerol_c -> ADP_c + Glycerol 3 phosphate c + H plus c  (cytosol)
   Genes: GenBank_Carbohydrate_kinase,_FGGY__like_protein_Clo1313_0073
   Rhea 21644, 21645, 21646, 21647; KEGG R00847; MetaNetX MNXR2771

10. 3,5-cyclic-nucleotide phosphodiesterase, EC 3.1.4.52
   cdiGMP_c + H2O_c <-> 5-Phosphoguanylyl(3->5)guanosine + H plus c  (cytosol)
   Genes: GenBank_diguanylate_cyclase/phosphodiesterase_with_PAS/PAC_sensors_Clo1313_1813
   KEGG R08991

11. Hexokinase (D-fructose:ATP), EC 2.7.1.4
   ATP_c + D Fructose c -> ADP_c + D fructose 6 phosphate c + H plus c  (cytosol)
   Genes: GenBank_PfkB_domain_protein_Clo1313_1832
   Rhea 16125, 16126, 16127, 16128; KEGG R00760, R00867, R03920; MetaNetX MNXR35952

12. Phenylacetate-CoA ligase, EC 6.2.1.30
   ATP_c + CoA_c + PACT_c -> AMP_c + H plus c + Phenylacetyl CoA c + PPi_c  (cytosol)
   Genes: GenBank_Phenylacetate____CoA_ligase_Clo1313_1614 or GenBank_Phenylacetate____CoA_ligase_Clo1313_0380
   Rhea 20956, 20957, 20958, 20959; KEGG R02539; MetaNetX MNXR4073

13. Phosphofructokinase (tagatose, ATP), EC 2.7.1.11, 2.7.1.56, 2.7.1.144
   ATP_c + D Tagatose 6 phosphate c -> ADP_c + H plus c + D Tagatose 1 6 biphosphate c  (cytosol)
   Genes: GenBank_1__phosphofructokinase_Clo1313_2627
   Rhea 12420, 12421, 12422, 12423; KEGG R03236; MetaNetX MNXR4173

14. Tagatose-bisphosphate aldolase, EC 4.1.2.40
   D Tagatose 1 6 biphosphate c -> Glycerone phosphate c + Glyceraldehyde3 phosphate c  (cytosol)
   Genes: GenBank_fructose__1,6__bisphosphate_aldolase,_class_II_Clo1313_1875
   KEGG R01069

15. L-fuculokinase, EC 2.7.1.51
   ATP_c + L Fucose c -> ADP_c + L Fuculose1 phosphate c + H plus c  (cytosol)
   KEGG R03241

16. L-fuculose 1-phosphate aldolase, EC 4.1.2.17
   L Fuculose1 phosphate c -> Glycerone phosphate c + L Lactaldehyde c  (cytosol)
   Genes: GenBank_class_II_aldolase/adducin_family_protein_Clo1313_1907
   Rhea 12933, 12934, 12935, 12936; KEGG R02262; MetaNetX MNXR2194

17. Phosphomannomutase, EC 5.4.2.8
   D mannose 6 phosphate c <-> D Mannose1 phosphate c  (cytosol)
   Genes: GenBank_Nucleotidyl_transferase_Clo1313_2633 or GenBank_Nucleotidyl_transferase_Clo1313_1134
   Rhea 11140, 11141, 11142, 11143; KEGG R01818; MetaNetX MNXR4351

18. N-acetylglucosamine-6-phosphate deacetylase, EC 3.5.1.25
   N Acetyl D glucosamine 6 phosphate c + H2O_c -> Acetate_c + D Glucosamine phosphate c  (cytosol)
   Genes: GenBank_N__acetylglucosamine__6__phosphate_deacetylase_Clo1313_2853
   Rhea 22936, 22937, 22938, 22939; KEGG R02059; MetaNetX MNXR542

19. Phosphopentomutase 2 (deoxyribose), EC 5.4.2.7
   deoxyribose 1 phosphate c <-> deoxyribose 5 phosphate c  (cytosol)
   Genes: GenBank_phosphopentomutase_Clo1313_1546
   KEGG R02749; MetaNetX MNXR4396

20. Deoxyribose-phosphate aldolase, EC 4.1.2.4
   deoxyribose 5 phosphate c -> Acetaldehyde_c + Glyceraldehyde3 phosphate c  (cytosol)
   Genes: GenBank_deoxyribose__phosphate_aldolase_Clo1313_2615 or GenBank_deoxyribose__phosphate_aldolase_Clo1313_2349 or GenBank_1__phosphofructokinase_Clo1313_2627
   KEGG R01066; MetaNetX MNXR1794

21. Aldehyde dehydrogenase (acetaldehyde, NAD), EC 1.2.1.3, 1.2.1.5
   Acetaldehyde_c + H2O_c + NAD_c -> Acetate_c + 2 H plus c + NADH_c  (cytosol)
   Genes: GenBank_Aldehyde_Dehydrogenase_Clo1313_2911
   KEGG R00710

22. B-galactosidase, EC 3.2.1.23, 3.2.1.108
   H2O_c + LACT_c -> Galactose_c + D Glucose c  (cytosol)
   Genes: GenBank_glycoside_hydrolase_family_2_sugar_binding_protein_Clo1313_2861
   KEGG R06114

23. Phosphoglucomutase, EC 5.4.2.2, 5.4.2.5
   Glucose 1 phosphate c <-> D glucose 6 phosphate c  (cytosol)
   Genes: GenBank_phosphoglucomutase/phosphomannomutase_alpha/beta/alpha_domain_I_Clo1313_0993
   KEGG R08639; MetaNetX MNXR53829

24. Methylmalonyl-CoA decarboxylase (Sodium), EC 4.1.1.41
   H plus e [extracellular space] + D methylmalonyl CoA c [cytosol] -> CO2_c [cytosol] + Propionyl CoA c [cytosol]
   Genes: GenBank_sodium_ion__translocating_decarboxylase,_beta_subunit_Clo1313_1712
   KEGG R00923

25. Phosphate acetyltransferase, EC 2.3.1.8
   Phosphate_c + Propionyl CoA c -> CoA_c + Propionyl phosphate c  (cytosol)
   Genes: GenBank_phosphate_acetyltransferase_Clo1313_1185
   Rhea 28046, 28047, 28048, 28049; KEGG R00921; MetaNetX MNXR4501

26. 2-Oxobutanoate formate lyase, EC 2.3.1.54
   2 Oxobutyrate c + CoA_c -> Formate_c + Propionyl CoA c  (cytosol)
   Genes: GenBank_formate_acetyltransferase_Clo1313_1717
   Rhea 28054, 28055, 28056, 28057; KEGG R06987; MetaNetX MNXR3938

27. 2-methylcitrate synthase, EC 2.3.3.5
   H2O_c + Oxaloacetate_c + Propionyl CoA c -> 2 Methylcitrate c + CoA_c + H plus c  (cytosol)
   Genes: GenBank_Citrate_synthase_Clo1313_0578
   KEGG R00931

28. 3-methyl-2-oxobutanoate dehydrogenase (ferredoxin), EC 1.2.7.7
   3 Methyl 2 oxobutanoate c + CoA_c + 2 Oxidizedferredoxin_c -> CO2_c + 2 Reducedferredoxin_c + H plus c + Isobutyryl CoA c  (cytosol)
   Genes: GenBank_pyruvate_flavodoxin/ferredoxin_oxidoreductase_domain_protein_Clo1313_1354
   KEGG R07160

29. 4-methyl-2-oxopentaoate dehydrogenase (ferredoxin), EC 1.2.7.7
   4MOP_c + CoA_c + 2 Oxidizedferredoxin_c -> CO2_c + 2 Reducedferredoxin_c + H plus c + Isovaleryl CoA c  (cytosol)
   Genes: GenBank_pyruvate_flavodoxin/ferredoxin_oxidoreductase_domain_protein_Clo1313_1354
   KEGG R08566

30. 3-methyl-2-oxobutanoate dehydrogenase (ferredoxin), EC 1.2.7.7
   3MOP_c + CoA_c + 2 Oxidizedferredoxin_c -> 2 Methylbutyryl CoA c + CO2_c + 2 Reducedferredoxin_c + H plus c  (cytosol)
   Genes: GenBank_pyruvate_flavodoxin/ferredoxin_oxidoreductase_domain_protein_Clo1313_1354
   KEGG R08567